Lysine biosynthesis in Brachyspira pilosicoli (strain ATCC BAA-1826 / 95/1000)
Subsystem of Path2Models BMID000000140433, a genome-scale metabolic model of Brachyspira pilosicoli (strain ATCC BAA-1826 / 95/1000). It holds 17 reactions and 23 genes.
The model assigns no subsystems; reactions are grouped by the KEGG pathway of their KEGG reaction, so a group may be only a fragment of its pathway. Arrows are two-way because the pipeline did not curate directions.

1. ATP:L-aspartate 4-phosphotransferase (MNXR861_i), EC 2.7.2.4
   ATP + L-aspartate(1-) <-> 4-phosphonato-L-aspartic acid(2-) + ADP  (intracellular)
   Genes: BP951000_RS04600 [BP951000_0941] or MetaCyc_GHZ5_575_MONOMER or MetaCyc_GHZ5_940_MONOMER

2. L-Aspartate-4-semialdehyde:NADP+ oxidoreductase (phosphorylating) (MNXR832_i), EC 1.2.1.11
   H(+) + 4-phosphonato-L-aspartic acid(2-) + NADPH <-> L-aspartate 4-semialdehyde + NADP(+) + phosphate  (intracellular)
   Genes: BP951000_RS05755 [BP951000_1169] or MetaCyc_GHZ5_1168_MONOMER

3. L-Homoserine:NAD+ oxidoreductase (MNXR3044_i), EC 1.1.1.3
   H(+) + NADH(2-) + L-aspartate 4-semialdehyde <-> L-homoserine zwitterion + NAD(+)  (intracellular)
   Genes: BP951000_RS00310 [BP951000_0061]

4. L-homoserine:NADP+ oxidoreductase (MNXR3045_i), EC 1.1.1.3
   H(+) + L-aspartate 4-semialdehyde + NADPH <-> L-homoserine zwitterion + NADP(+)  (intracellular)
   Genes: BP951000_RS00310 [BP951000_0061] or MetaCyc_GHZ5_60_MONOMER

5. 2,3,4,5-Tetrahydrodipicolinate:NADP+ oxidoreductase (MNXR1556_i), EC 1.3.1.26
   H(+) + NADPH + (S)-2,3-dihydrodipicolinate <-> (S)-2,3,4,5-tetrahydrodipicolinate(2-) + NADP(+)  (intracellular)
   Genes: dapB [BP951000_0056]

6. 2,3,4,5-Tetrahydrodipicolinate:NAD+ oxidoreductase (MNXR15595_i), EC 1.3.1.26
   H(+) + NADH(2-) + (S)-2,3-dihydrodipicolinate <-> (S)-2,3,4,5-tetrahydrodipicolinate(2-) + NAD(+)  (intracellular)
   Genes: dapB [BP951000_0056]

7. Acetyl-CoA:L-2,3,4,5-tetrahydrodipicolinate N2-acetyltransferase (MNXR7835_i), EC 2.3.1.89
   H2O + acetyl-CoA(4-) + (S)-2,3,4,5-tetrahydrodipicolinate(2-) <-> CoA + (S)-2-acetamido-6-oxopimelate(2-)  (intracellular)
   Genes: dapD [BP951000_0867]

8. R04467 (MNXR36038_i), EC 2.6.1.-
   (S)-2-acetamido-6-oxopimelate(2-) + L-glutamate <-> N-acetyl-LL-2,6-diaminopimelate(1-) + 2-oxoglutarate  (intracellular)
   Genes: BP951000_RS04740 [BP951000_0967]

9. N-Succinyl-L-2,6-diaminoheptanedioate:2-oxoglutarate amino-transferase (MNXR32377_i), EC 2.6.1.17
   L-2-succinylamino-6-oxoheptanedioate(3-) + L-glutamate <-> N-(3-carboxylatopropionyl)-LL-2,6-diaminopimelate(2-) + 2-oxoglutarate  (intracellular)
   Genes: BP951000_RS01450 [BP951000_0297]

10. L-2-aminoadipate:2-oxoglutarate aminotransferase (MNXR30562_i), EC 2.6.1.39
   2-oxoglutarate + L-2-aminoadipate <-> 2-oxoadipate(2-) + L-glutamate  (intracellular)
   Genes: BP951000_RS06715 [BP951000_1360]

11. R04336 (MNXR15641_i), EC 3.5.99.-
   H(+) + H2O + (S)-2,3,4,5-tetrahydrodipicolinate(2-) <-> (S)-2-amino-6-oxopimelate  (intracellular)

12. L-aspartate-4-semialdehyde hydro-lyase [adding pyruvate and cyclizing; (2S,4S)-4-hydroxy-2,3,4,5-tetrahydrodipicolinate-forming] (MNXR61396_i), EC 4.3.3.-, 4.3.3.7
   pyruvate + L-aspartate 4-semialdehyde <-> H(+) + H2O + (4S)-4-hydroxy-2,3,4,5-tetrahydro-(2S)-dipicolinate  (intracellular)
   Genes: dapA [BP951000_0057] or MetaCyc_GHZ5_56_MONOMER

13. UDP-N-acetylmuramoyl-L-alanyl-D-glutamyl-meso-2,6-diaminoheptanedioate:D-alanyl-D-alanine ligase(ADP-forming) (MNXR5251_i), EC 6.3.2.10, 6.3.2.15
   H(+) + UDP-N-acetylmuramoyl-L-alanyl-D-glutamyl-6-carboxy-L-lysyl-D-alanyl-D-alanine + ADP + phosphate <-> UDP-N-acetylmuramoyl-L-alanyl-D-gamma-glutamyl-meso-2,6-diaminoheptanedioate(4-) + ATP + D-alanyl-D-alanine  (intracellular)
   Genes: BP951000_RS11245 [BP951000_2278] or MetaCyc_GHZ5_2275_MONOMER

14. UDP-N-acetylmuramoyl-L-alanyl-D-glutamate:(L)-meso-2,6-diaminoheptanedioate gamma-ligase (ADP-forming) (MNXR5186_i), EC 6.3.2.13
   H(+) + UDP-N-acetylmuramoyl-L-alanyl-D-gamma-glutamyl-meso-2,6-diaminoheptanedioate(4-) + ADP + phosphate <-> ATP + meso-2,6-diaminopimelic acid dizwitterion + UDP-N-acetylmuramoyl-L-alanyl-D-glutamate(4-)  (intracellular)
   Genes: BP951000_RS10195 [BP951000_2063] or MetaCyc_GHZ5_2060_MONOMER

15. LL-2,6-Diaminoheptanedioate 2-epimerase (MNXR1432_i), EC 5.1.1.7
   (2S,6S)-2,6-diaminopimelic acid dizwitterion <-> meso-2,6-diaminopimelic acid dizwitterion  (intracellular)
   Genes: dapF [BP951000_0221] or MetaCyc_GHZ5_220_MONOMER

16. meso-2,6-diaminoheptanedioate carboxy-lyase (L-lysine-forming) (MNXR1430_i), EC 4.1.1.20
   H(+) + meso-2,6-diaminopimelic acid dizwitterion <-> CO(2) + L-lysinium(1+)  (intracellular)
   Genes: lysA [BP951000_0148] or MetaCyc_GHZ5_147_MONOMER

17. 2-Hydroxybutane-1,2,4-tricarboxylate hydro-lyase (MNXR3441_i), EC 4.2.1.114, 4.2.1.36, 4.2.1.79
   H2O + but-1-ene-1,2,4-tricarboxylate <-> (2R)-homocitrate  (intracellular)
   Genes: BP951000_RS01805 [BP951000_0370]

Genes: BP951000_RS04600, MetaCyc_GHZ5_575_MONOMER, MetaCyc_GHZ5_940_MONOMER, BP951000_RS05755, MetaCyc_GHZ5_1168_MONOMER, BP951000_RS00310, MetaCyc_GHZ5_60_MONOMER, BP951000_RS11245, MetaCyc_GHZ5_2275_MONOMER, dapA, MetaCyc_GHZ5_56_MONOMER, dapB, dapD, BP951000_RS04740, BP951000_RS01450, dapF, MetaCyc_GHZ5_220_MONOMER, lysA, MetaCyc_GHZ5_147_MONOMER, BP951000_RS06715, BP951000_RS10195, MetaCyc_GHZ5_2060_MONOMER, BP951000_RS01805